Path2Models BMID000000141091: Phenylpropanoid biosynthesis
Organism: halophilic archaeon DL31
3 reactions and 1 gene.
The model assigns no subsystems; reactions are grouped by the KEGG pathway of their KEGG reaction, so a group may be only a fragment of its pathway. Arrows are two-way because the pipeline did not curate directions.

reaction | equation | compartment | EC | gene rule | PMID
MNXR15520_i: Donor:hydrogen-peroxide oxidoreductase | 4-hydroxycinnamyl alcohol <-> p-hydroxyphenyl lignin | intracellular | 1.11.1.21, 1.11.1.7 | Halar_2290 | -
MNXR15083_i: Donor:hydrogen-peroxide oxidoreductase | coniferol <-> guaiacyl lignin | intracellular | 1.11.1.21, 1.11.1.7 | Halar_2290 | -
MNXR35951_i: Donor:hydrogen-peroxide oxidoreductase | sinapyl alcohol <-> syringal lignin | intracellular | 1.11.1.21, 1.11.1.7 | Halar_2290 | -